Inorganic polyphosphates metabolism in an organism or community that the file does not name
Subsystem of SRR9222218.asm1 (Gibbons-Lab/2021_microbiome_course_data), a genome-scale metabolic model of an organism or community that the file does not name. It holds 3 reactions and 2 genes.
The model file names no subsystems; reactions are grouped by the subsystem or pathway that their identifiers have in BiGG, VMH, KEGG or MetaCyc, so a group may be only a fragment of its pathway.

- H2O + Diphosphate → 2 Phosphate + H+ in the cytosol. Inorganic diphosphatase, encoded by k141_180_15.
- 47 GDP + Polyphosphate 50 → 47 GTP + Inorganic triphosphate in the cytosol. Polyphosphate utilization  GDP dependent, encoded by k141_213_132.
- 47 ATP + Inorganic triphosphate ⇌ 47 ADP + Polyphosphate 50 in the cytosol. Polyphosphate kinase  PolyP synthesis, encoded by k141_213_132.

Genes: k141_180_15, k141_213_132